Biosynthesis of secondary metabolites - Stenotrophomonas maltophilia K279a (part 2 of 3)
KEGG pathway sml01110
Organism: Stenotrophomonas maltophilia K279a (Prokaryotes > Bacteria > other Gammaproteobacteria > Stenotrophomonas)
Genes are placed on KEGG's reference pathway by orthology. The organism may not use every step.

Ubiquinone biosynthesis, prokaryotes, chorismate (+ polyprenyl-PP) => ubiquinol (module M00117, partly present)
6) 2-Polyprenyl-6-methoxyphenol <=> 2-Methoxy-6-all-trans-polyprenyl-1,4-benzoquinol. 2-Polyprenyl-6-methoxyphenol + Oxygen <=> 2-Methoxy-6-all-trans-polyprenyl-1,4-benzoquinol + H2O (R12658, EC 1.14.13.-). Catalysed by 2-octaprenyl-6-methoxyphenol hydroxylase: visB (Smlt0825).
7) 2-Methoxy-6-all-trans-polyprenyl-1,4-benzoquinol <=> 5-Methoxy-2-methyl-3-(all-trans-polyprenyl)benzene-1,4-diol. S-Adenosyl-L-methionine + 2-Methoxy-6-all-trans-polyprenyl-1,4-benzoquinol <=> S-Adenosyl-L-homocysteine + 5-Methoxy-2-methyl-3-(all-trans-polyprenyl)benzene-1,4-diol (R09737, EC 2.1.1.201). Catalysed by demethylmenaquinone methyltransferase / 2-methoxy-6-polyprenyl-1,4-benzoquinol methylase: ubiE (Smlt4065).
8) 5-Methoxy-2-methyl-3-(all-trans-polyprenyl)benzene-1,4-diol <=> 3-Demethylubiquinol. 5-Methoxy-2-methyl-3-(all-trans-polyprenyl)benzene-1,4-diol + Reduced acceptor + Oxygen <=> 3-Demethylubiquinol + Acceptor + H2O (R12067, EC 1.14.99.60). Catalysed by 3-demethoxyubiquinol 3-hydroxylase: ubiF (Smlt0826); 3-demethoxyubiquinol 3-hydroxylase: Smlt4303.
9) 3-Demethylubiquinol <=> Ubiquinol. S-Adenosyl-L-methionine + 3-Demethylubiquinol <=> S-Adenosyl-L-homocysteine + Ubiquinol (R12657, EC 2.1.1.64). Catalysed by 2-polyprenyl-6-hydroxyphenyl methylase / 3-demethylubiquinone-9 3-methyltransferase: ubiG.

Trehalose biosynthesis, D-glucose-1P => trehalose (module M00565, partly present)
1) D-Glucose 1-phosphate <=> ADP-glucose. Reaction R00948. No gene is listed for this step.
2) ADP-glucose <=> Amylose. ADP-glucose + Amylose <=> ADP + Amylose (R02421, EC 2.4.1.21). Catalysed by starch synthase: glgA (Smlt2761).
3) Amylose <=> Starch (R02110, EC 2.4.1.18). Catalysed by 1,4-alpha-glucan branching enzyme: glgB (Smlt2760).
4) Starch <=> Maltodextrin. Starch + n H2O <=> (n+1) Maltodextrin (R11261, EC 3.2.1.68). Catalysed by isoamylase: glgX (Smlt2756).
5) Maltodextrin <=> 1-alpha-D-[(1->4)-alpha-D-Glucosyl](n-1)-alpha-D-glucopyranoside (R01824, EC 5.4.99.15). Catalysed by (1->4)-alpha-D-glucan 1-alpha-D-glucosylmutase: Smlt2757.
6) 1-alpha-D-[(1->4)-alpha-D-Glucosyl](n-1)-alpha-D-glucopyranoside <=> alpha,alpha-Trehalose. 1-alpha-D-[(1->4)-alpha-D-Glucosyl](n-1)-alpha-D-glucopyranoside + H2O <=> alpha,alpha-Trehalose + Maltodextrin (R11256, EC 3.2.1.141). Catalysed by maltooligosyltrehalose trehalohydrolase: Smlt2759.

Ornithine-ammonia cycle (module M00978, partly present)
1) Ammonia <=> L-Glutamine. ATP + L-Glutamate + Ammonia <=> ADP + Orthophosphate + L-Glutamine (R00253, EC 6.3.1.2). Catalysed by glutamine synthetase: glnA (Smlt0151), Smlt1580.
2) L-Glutamine <=> Carbamoyl phosphate. 2 ATP + L-Glutamine + HCO3- + H2O <=> 2 ADP + Orthophosphate + L-Glutamate + Carbamoyl phosphate (R00575, EC 6.3.5.5). Catalysed by carbamoyl-phosphate synthase large subunit: carB (Smlt2219); carbamoyl-phosphate synthase small subunit: carA (Smlt2218).
3) Carbamoyl phosphate <=> L-Citrulline. Reaction R01398. No gene is listed for this step.
4) L-Citrulline <=> N-(L-Arginino)succinate. ATP + L-Citrulline + L-Aspartate <=> AMP + Diphosphate + N-(L-Arginino)succinate (R01954, EC 6.3.4.5). Catalysed by argininosuccinate synthase: argG (Smlt3301).
5) N-(L-Arginino)succinate <=> L-Arginine. N-(L-Arginino)succinate <=> Fumarate + L-Arginine (R01086, EC 4.3.2.1). Catalysed by argininosuccinate lyase: argH (Smlt3296).
6) L-Arginine <=> CO2 + Ammonia. Reaction R13308. No gene is listed for this step.

C10-C20 isoprenoid biosynthesis, bacteria (module M00364, partly present)
1) Dimethylallyl diphosphate + Isopentenyl diphosphate <=> Geranyl diphosphate. Dimethylallyl diphosphate + Isopentenyl diphosphate <=> Diphosphate + Geranyl diphosphate (R01658, EC 2.5.1.1). Catalysed by farnesyl diphosphate synthase: ispA (Smlt3467).
2) Geranyl diphosphate + Isopentenyl diphosphate <=> trans,trans-Farnesyl diphosphate. Geranyl diphosphate + Isopentenyl diphosphate <=> Diphosphate + trans,trans-Farnesyl diphosphate (R02003, EC 2.5.1.10). Catalysed by farnesyl diphosphate synthase: ispA.
3) trans,trans-Farnesyl diphosphate + Isopentenyl diphosphate <=> Geranylgeranyl diphosphate. Reaction R02061. No gene is listed for this step.

Further reactions
  3-Oxo-OPC8-CoA <=> OPC6-CoA. OPC6-CoA + Acetyl-CoA <=> CoA + 3-Oxo-OPC8-CoA (R07891, EC 2.3.1.16). Catalysed by acetyl-CoA acyltransferase: Smlt2051.
  3-Oxo-OPC6-CoA <=> OPC4-CoA. OPC4-CoA + Acetyl-CoA <=> CoA + 3-Oxo-OPC6-CoA (R07895, EC 2.3.1.16). Catalysed by acetyl-CoA acyltransferase: Smlt2051.
  3-Oxo-OPC4-CoA <=> (+)-7-Isojasmonic acid CoA. (+)-7-Isojasmonic acid CoA + Acetyl-CoA <=> CoA + 3-Oxo-OPC4-CoA (R07899, EC 2.3.1.16). Catalysed by acetyl-CoA acyltransferase: Smlt2051.
  Acetyl-CoA <=> Acetoacetyl-CoA. 2 Acetyl-CoA <=> CoA + Acetoacetyl-CoA (R00238, EC 2.3.1.16, 2.3.1.9). Catalysed by acetyl-CoA C-acetyltransferase: fadI (Smlt0164), Smlt3525; acetyl-CoA acyltransferase: Smlt2051.
  Chorismate <=> Isochorismate (R01717, EC 5.4.4.2). Catalysed by isochorismate synthase: entC (Smlt2822).
  1,4-Dihydroxy-2-naphthoyl-CoA <=> 1,4-Dihydroxy-2-naphthoate. 1,4-Dihydroxy-2-naphthoyl-CoA + H2O <=> 1,4-Dihydroxy-2-naphthoate + CoA (R07262, EC 3.1.2.28). Catalysed by 1,4-dihydroxy-2-naphthoyl-CoA hydrolase: Smlt0143.
  2-Phosphoglycolate <=> Glycolate. 2-Phosphoglycolate + H2O <=> Glycolate + Orthophosphate (R01334, EC 3.1.3.18). Catalysed by phosphoglycolate phosphatase: gph (Smlt0584), Smlt3799.
  Hydrogen peroxide <=> Oxygen. 2 Hydrogen peroxide <=> Oxygen + 2 H2O (R00009, EC 1.11.1.6). Catalysed by catalase: katA (Smlt0372), katA (Smlt1385), katE (Smlt3583).
  Glycine <=> L-Serine. 5,10-Methylenetetrahydrofolate + Glycine + H2O <=> Tetrahydrofolate + L-Serine (R00945, EC 2.1.2.1). Catalysed by glycine hydroxymethyltransferase: glyA (Smlt0718).
  Hydroxypyruvate <=> D-Glycerate. D-Glycerate + NAD+ <=> Hydroxypyruvate + NADH + H+ (R01388, EC 1.1.1.81). Catalysed by glyoxylate/hydroxypyruvate/2-ketogluconate reductase: Smlt3428.
  Hydroxypyruvate <=> D-Glycerate. D-Glycerate + NADP+ <=> Hydroxypyruvate + NADPH + H+ (R01392, EC 1.1.1.79, 1.1.1.81). Catalysed by glyoxylate/hydroxypyruvate/2-ketogluconate reductase: Smlt3428.
  D-Glycerate <=> 3-Phospho-D-glycerate. ATP + D-Glycerate <=> ADP + 3-Phospho-D-glycerate (R01514, EC 2.7.1.31). Catalysed by D-glycerate 3-kinase: Smlt3617.
  Glycine <=> Ammonia. Glycine + Tetrahydrofolate + NAD+ <=> 5,10-Methylenetetrahydrofolate + Ammonia + CO2 + NADH + H+ (R01221, EC 1.4.1.27). Catalysed by glycine cleavage system P protein (glycine dehydrogenase): gcvP (Smlt3579); dihydrolipoyl dehydrogenase: odhL (Smlt3199), lpdA (Smlt4120); glycine cleavage system T protein (aminomethyltransferase): gcvT (Smlt3658); glycine cleavage system H protein: gcvH (Smlt3657).
  Demethylmenaquinol <=> Menaquinol. Demethylmenaquinol + S-Adenosyl-L-methionine <=> Menaquinol + S-Adenosyl-L-homocysteine (R09736, EC 2.1.1.163). Catalysed by demethylmenaquinone methyltransferase / 2-methoxy-6-polyprenyl-1,4-benzoquinol methylase: ubiE.
  3,4-Dihydroxy-L-phenylalanine <=> 4,5-seco-Dopa. 3,4-Dihydroxy-L-phenylalanine + Oxygen <=> 4,5-seco-Dopa (R08836, EC 1.13.11.-). Catalysed by 4,5-DOPA dioxygenase extradiol: Smlt0554.
  D-Fructose 6-phosphate <=> D-Mannose 6-phosphate. D-Mannose 6-phosphate <=> D-Fructose 6-phosphate (R00772, EC 5.3.1.8). Catalysed by mannose-1-phosphate guanylyltransferase / mannose-6-phosphate isomerase: xanB (Smlt0652).
  D-Mannose 6-phosphate <=> D-Mannose 1-phosphate (R01818, EC 5.4.2.8). Catalysed by phosphomannomutase / phosphoglucomutase: spgM (Smlt0403), xanA (Smlt0653).
  D-Mannose 1-phosphate <=> GDP-mannose. GTP + D-Mannose 1-phosphate <=> Diphosphate + GDP-mannose (R00885, EC 2.7.7.13). Catalysed by mannose-1-phosphate guanylyltransferase / mannose-6-phosphate isomerase: xanB.
  L-Galactose <=> L-Galactono-1,4-lactone. L-Galactose + NAD+ <=> L-Galactono-1,4-lactone + NADH + H+ (R07675, EC 1.1.1.122). Catalysed by D-threo-aldose 1-dehydrogenase: putative dehydrogenase (Smlt1679).
  Uroporphyrinogen III <=> Precorrin 2. 2 S-Adenosyl-L-methionine + Uroporphyrinogen III <=> 2 S-Adenosyl-L-homocysteine + Precorrin 2 (R03194, EC 2.1.1.107). Catalysed by uroporphyrin-III C-methyltransferase: Smlt0166.
  Anthraniloyl-CoA <=> 2-Methylquinolin-4-ol. Anthraniloyl-CoA + 2 Malonyl-CoA <=> 2-Methylquinolin-4-ol + 3 CO2 + 3 CoA (R12049, EC 2.3.1.-). Catalysed by acyl carrier protein: acpP (Smlt1030), acpP (Smlt4570), Smlt4571.
  Indoleglycerol phosphate <=> Indole. Indoleglycerol phosphate <=> Indole + D-Glyceraldehyde 3-phosphate (R02340, EC 4.2.1.20). Catalysed by tryptophan synthase alpha chain: trpA; tryptophan synthase beta chain: trpB.
  L-Methionine <=> S-Adenosyl-L-methionine. Orthophosphate + Diphosphate + S-Adenosyl-L-methionine <=> ATP + L-Methionine + H2O (R00177, EC 2.5.1.6). Catalysed by S-adenosylmethionine synthetase: metK (Smlt0780).
  Prephenate <=> L-Arogenate. Oxaloacetate + L-Arogenate <=> L-Aspartate + Prephenate (R01731, EC 2.6.1.57). Catalysed by aromatic-amino-acid transaminase: aspC.
  L-Arogenate <=> L-Phenylalanine. L-Arogenate <=> L-Phenylalanine + H2O + CO2 (R00691, EC 4.2.1.51). Catalysed by chorismate mutase / prephenate dehydratase: pheA.
  O-Acetyl-L-serine + Hydrogen sulfide <=> L-Cysteine. O-Acetyl-L-serine + Hydrogen sulfide <=> L-Cysteine + Acetate (R00897, EC 2.5.1.47). Catalysed by cysteine synthase: cysK1 (Smlt3794), Smlt4095.
  L-Glutamate + L-Cysteine => gamma-L-Glutamyl-L-cysteine. ATP + L-Glutamate + L-Cysteine <=> ADP + Orthophosphate + gamma-L-Glutamyl-L-cysteine (R00894, EC 6.3.2.2). Catalysed by glutamate---cysteine ligase: Smlt3988.
  L-Histidine => Hercynine. L-Histidine + 3 S-Adenosyl-L-methionine + H+ <=> Hercynine + 3 S-Adenosyl-L-homocysteine (R01169, EC 2.1.1.44). Catalysed by L-histidine Nalpha-methyltransferase: Smlt4651.
  trans,trans-Farnesyl diphosphate <=> di-trans,poly-cis-Undecaprenyl diphosphate. trans,trans-Farnesyl diphosphate + 8 Isopentenyl diphosphate <=> di-trans,poly-cis-Undecaprenyl diphosphate + 8 Diphosphate (R06447, EC 2.5.1.31). Catalysed by undecaprenyl diphosphate synthase: uppS (Smlt1502).
  trans,trans-Farnesyl diphosphate <=> all-trans-Octaprenyl diphosphate. trans,trans-Farnesyl diphosphate + 5 Isopentenyl diphosphate <=> all-trans-Octaprenyl diphosphate + 5 Diphosphate (R09248, EC 2.5.1.90). Catalysed by octaprenyl-diphosphate synthase: ispB (Smlt1173).
  Acyl-carrier protein + Malonyl-CoA <=> Malonyl-[acyl-carrier protein]. Malonyl-CoA + Acyl-carrier protein <=> CoA + Malonyl-[acyl-carrier protein] (R01626, EC 2.3.1.39). Catalysed by [acyl-carrier-protein] S-malonyltransferase: fabD (Smlt1028), Smlt1226.
  Acetyl-CoA <=> Malonyl-CoA. ATP + Acetyl-CoA + HCO3- <=> ADP + Orthophosphate + Malonyl-CoA (R00742, EC 6.4.1.2). Catalysed by acetyl-CoA carboxylase, biotin carboxylase subunit: accC (Smlt4241); acetyl-CoA carboxylase carboxyl transferase subunit alpha: accA (Smlt1490); acetyl-CoA carboxylase carboxyl transferase subunit beta: accD (Smlt3415); acetyl-CoA carboxylase biotin carboxyl carrier protein: accB (Smlt4240).
  Acetate <=> Acetyl-CoA. ATP + Acetate + CoA <=> AMP + Diphosphate + Acetyl-CoA (R00235, EC 6.2.1.1). Catalysed by acetyl-CoA synthetase: acsA (Smlt4623).
  Propanoyl-CoA + Acetyl-CoA <=> 2-Methylacetoacetyl-CoA. Propanoyl-CoA + Acetyl-CoA <=> CoA + 2-Methylacetoacetyl-CoA (R00927, EC 2.3.1.16). Catalysed by acetyl-CoA acyltransferase: Smlt2051.
  cis-beta-D-Glucosyl-2-hydroxycinnamate <=> cis-2-Hydroxycinnamate. cis-beta-D-Glucosyl-2-hydroxycinnamate + H2O <=> cis-2-Hydroxycinnamate + D-Glucose (R04998, EC 3.2.1.21). Catalysed by beta-glucosidase: bglX (Smlt0449), Smlt2569, cgb (Smlt2919).
  Malonyl-CoA <=> Dodecanoyl-[acyl-carrier protein]. Malonyl-CoA + Acetyl-CoA <=> Dodecanoyl-[acyl-carrier protein] (R11671). Catalysed by 3-oxoacyl-[acyl-carrier protein] reductase: fabG (Smlt1029), Smlt2216, Smlt2604, Smlt2696, Smlt3653, Smlt4462, fabG (Smlt4557); [acyl-carrier-protein] S-malonyltransferase: fabD, Smlt1226.
  Pyruvate <=> Phosphoenolpyruvate. ATP + Pyruvate + H2O <=> AMP + Phosphoenolpyruvate + Orthophosphate (R00199, EC 2.7.9.2). Catalysed by pyruvate, water dikinase: pps (Smlt2975).
  Pyruvate <=> Phosphoenolpyruvate. ATP + Pyruvate <=> ADP + Phosphoenolpyruvate (R00200, EC 2.7.1.40). Catalysed by pyruvate kinase: pykA (Smlt3798).
  Pyruvate <=> Acetyl-CoA. Pyruvate + CoA + NAD+ <=> Acetyl-CoA + CO2 + NADH + H+ (R00209, EC 1.2.1.104). Catalysed by pyruvate dehydrogenase E1 component: Smlt0490, aceE (Smlt1748); dihydrolipoyl dehydrogenase: odhL, lpdA; pyruvate dehydrogenase E2 component (dihydrolipoyllysine-residue acetyltransferase): pdhB (Smlt4121).
  L-Tyrosine <=> 3-(4-Hydroxyphenyl)pyruvate. L-Tyrosine + 2-Oxoglutarate <=> 3-(4-Hydroxyphenyl)pyruvate + L-Glutamate (R00734, EC 2.6.1.57, 2.6.1.9). Catalysed by histidinol-phosphate aminotransferase: hisC, Smlt3143; aromatic-amino-acid transaminase: aspC.
  Dimethylallyl diphosphate <=> tRNA containing 6-isopentenyladenosine. Dimethylallyl diphosphate + tRNA adenine <=> Diphosphate + tRNA containing 6-isopentenyladenosine (R01122, EC 2.5.1.75). Catalysed by tRNA dimethylallyltransferase: miaA (Smlt1735).
  Dimethylallyl diphosphate <=> 1-Hydroxy-2-methyl-2-butenyl 4-diphosphate. Dimethylallyl diphosphate + 2 Oxidized ferredoxin + H2O <=> 1-Hydroxy-2-methyl-2-butenyl 4-diphosphate + 2 Reduced ferredoxin + 2 H+ (R08210, EC 1.17.7.4). Catalysed by 4-hydroxy-3-methylbut-2-en-1-yl diphosphate reductase: ispH.
  Menaquinone <=> Menaquinol. Menaquinone + H+ + NADH <=> Menaquinol + NAD+ (R02964, EC 1.6.5.2). Catalysed by NAD(P)H dehydrogenase (quinone): Smlt1299, Smlt2214, Smlt2984, Smlt4235; NAD(P)H dehydrogenase (quinone): Smlt0864.
  Isochorismate <=> (2S,3S)-2,3-Dihydro-2,3-dihydroxybenzoate. Isochorismate + H2O <=> (2S,3S)-2,3-Dihydro-2,3-dihydroxybenzoate + Pyruvate (R03037, EC 3.3.2.1). Catalysed by bifunctional isochorismate lyase / aryl carrier protein: Smlt2820.
  (2S,3S)-2,3-Dihydro-2,3-dihydroxybenzoate <=> 2,3-Dihydroxybenzoate. (2S,3S)-2,3-Dihydro-2,3-dihydroxybenzoate + NAD+ <=> 2,3-Dihydroxybenzoate + NADH + H+ (R01505, EC 1.3.1.28). Catalysed by 2,3-dihydro-2,3-dihydroxybenzoate dehydrogenase: entA (Smlt2817).
  2,3-Dihydroxybenzoate <=> Enterochelin. 6 ATP + 3 2,3-Dihydroxybenzoate + 3 L-Serine <=> Enterochelin + 6 AMP + 6 Diphosphate (R07644, EC 6.3.2.14). Catalysed by bifunctional isochorismate lyase / aryl carrier protein: Smlt2820; 2,3-dihydroxybenzoate---[aryl-carrier protein] ligase: Smlt2821; L-serine---[L-seryl-carrier protein] ligase: entF (Smlt2818).
  Phylloquinol <=> Phylloquinone. Phylloquinone + NADH + H+ <=> Phylloquinol + NAD+ (R03816, EC 1.6.5.2). Catalysed by NAD(P)H dehydrogenase (quinone): Smlt1299, Smlt2214, Smlt2984, Smlt4235; NAD(P)H dehydrogenase (quinone): Smlt0864.
  L-Valine <=> 3-Methyl-2-oxobutanoic acid. L-Valine + Pyruvate <=> 3-Methyl-2-oxobutanoic acid + L-Alanine (R01215, EC 2.6.1.66). Catalysed by alanine-synthesizing transaminase: Smlt3957.
  L-Valine <=> 3-Methyl-2-oxobutanoic acid. L-Valine + H2O + NAD+ <=> 3-Methyl-2-oxobutanoic acid + Ammonia + NADH + H+ (R01434, EC 1.4.1.9). Catalysed by leucine dehydrogenase: vdh (Smlt3523).
  L-Isoleucine <=> (S)-3-Methyl-2-oxopentanoic acid. L-Isoleucine + NAD+ + H2O <=> (S)-3-Methyl-2-oxopentanoic acid + Ammonia + NADH + H+ (R02196, EC 1.4.1.9). Catalysed by leucine dehydrogenase: vdh.
  2-Oxoglutarate <=> Succinyl-CoA. 2-Oxoglutarate + CoA + NAD+ <=> Succinyl-CoA + CO2 + NADH + H+ (R08549, EC 1.2.1.105). Catalysed by 2-oxoglutarate dehydrogenase E1 component: sucA (Smlt3197); dihydrolipoyl dehydrogenase: odhL, lpdA; 2-oxoglutarate dehydrogenase E2 component (dihydrolipoamide succinyltransferase): sucB (Smlt3198).
  L-Glutamate <=> 2-Oxoglutarate. 2 L-Glutamate + NADP+ <=> L-Glutamine + 2-Oxoglutarate + NADPH + H+ (R00114, EC 1.4.1.13). Catalysed by glutamate synthase (NADPH) large chain: gltB (Smlt0109); glutamate synthase (NADPH) small chain: gltD (Smlt0108).
  L-Glutamate <=> L-Glutamyl 5-phosphate. ATP + L-Glutamate <=> ADP + L-Glutamyl 5-phosphate (R00239, EC 2.7.2.11). Catalysed by glutamate 5-kinase: proB (Smlt3294).
  L-Glutamate <=> N-Acetyl-L-glutamate. Acetyl-CoA + L-Glutamate <=> CoA + N-Acetyl-L-glutamate (R00259, EC 2.3.1.1). Catalysed by bifunctional N-acetylglutamate synthase/kinase: Smlt3299.
  N-Acetyl-L-glutamate <=> N-Acetyl-L-glutamate 5-phosphate. ATP + N-Acetyl-L-glutamate <=> ADP + N-Acetyl-L-glutamate 5-phosphate (R02649, EC 2.7.2.8). Catalysed by bifunctional N-acetylglutamate synthase/kinase: Smlt3299.
  Uroporphyrinogen I <=> Coproporphyrinogen I. Uroporphyrinogen I <=> Coproporphyrinogen I + 4 CO2 (R04972, EC 4.1.1.37). Catalysed by uroporphyrinogen decarboxylase: hemE.
  Heme <=> Heme O. Heme + H2O + trans,trans-Farnesyl diphosphate <=> Heme O + Diphosphate (R07411, EC 2.5.1.141). Catalysed by heme o synthase: Smlt0436A.
  Heme O <=> Heme A. Heme O + H2O + 2 Acceptor <=> Heme A + 2 Reduced acceptor (R07412, EC 1.17.99.9). Catalysed by heme a synthase: Smlt0436.
  Heme <=> Biliverdin-IX-delta. Heme + 3 Reduced acceptor + 3 Oxygen <=> Biliverdin-IX-delta + CO + Fe2+ + 3 Acceptor + 3 H2O (R11816, EC 1.14.99.58). Catalysed by heme oxygenase (biliverdin-IX-beta and delta-forming): pigA (Smlt3896).
  3-Phospho-D-glycerate <=> 3-Phospho-D-glyceroyl phosphate. ATP + 3-Phospho-D-glycerate <=> ADP + 3-Phospho-D-glyceroyl phosphate (R01512, EC 2.7.2.3). Catalysed by phosphoglycerate kinase: pgk (Smlt3800).
  3-Phospho-D-glycerate <=> 3-Phosphonooxypyruvate. 3-Phospho-D-glycerate + NAD+ <=> 3-Phosphonooxypyruvate + NADH + H+ (R01513, EC 1.1.1.95). Catalysed by D-3-phosphoglycerate dehydrogenase / 2-oxoglutarate reductase: serA (Smlt2195).
  L-Serine <=> Pyruvate. L-Serine <=> Pyruvate + Ammonia (R00220, EC 4.3.1.17, 4.3.1.19). Catalysed by L-serine dehydratase: sdaA (Smlt3631); threonine dehydratase: tdcB (Smlt3916), Smlt4470.
  O-Phospho-L-serine <=> 3-Phosphonooxypyruvate. O-Phospho-L-serine + 2-Oxoglutarate <=> 3-Phosphonooxypyruvate + L-Glutamate (R04173, EC 2.6.1.52). Catalysed by phosphoserine aminotransferase: serC (Smlt3098).
  L-Serine <=> L-Cysteine. L-Serine + Hydrogen sulfide <=> L-Cysteine + H2O (R00891, EC 4.2.1.22). Catalysed by cystathionine beta-synthase: cbsB (Smlt0616).
  L-Serine <=> L-Cystathionine. L-Serine + L-Homocysteine <=> L-Cystathionine + H2O (R01290, EC 4.2.1.22). Catalysed by cystathionine beta-synthase: cbsB.
  L-Cystathionine <=> L-Cysteine. L-Cystathionine + H2O <=> L-Cysteine + Ammonia + 2-Oxobutanoate (R01001, EC 4.4.1.1). Catalysed by cystathionine gamma-lyase: mtcC (Smlt0617).
  L-Homocysteine <=> L-Methionine. 5-Methyltetrahydrofolate + L-Homocysteine <=> Tetrahydrofolate + L-Methionine (R00946, EC 2.1.1.13). Catalysed by 5-methyltetrahydrofolate--homocysteine methyltransferase: metH2 (Smlt3176), metH1 (Smlt3177).
  2-(2'-Methylthio)ethylmalic acid <=> 3-(2'-Methylthio)ethylmalic acid (R08620, EC 4.2.1.170). Catalysed by 3-isopropylmalate/(R)-2-methylmalate dehydratase large subunit: leuC.
  2-Oxo-5-methylthiopentanoic acid <=> Homomethionine. 2-Oxo-5-methylthiopentanoic acid + L-Amino acid <=> Homomethionine + 2-Oxo acid (R08622, EC 2.6.1.-). Catalysed by branched-chain amino acid aminotransferase: ilvE.
  L-Homocysteine <=> L-Methionine. 5-Methyltetrahydropteroyltri-L-glutamate + L-Homocysteine <=> Tetrahydropteroyltri-L-glutamate + L-Methionine (R04405, EC 2.1.1.14). Catalysed by 5-methyltetrahydropteroyltriglutamate--homocysteine methyltransferase: metE (Smlt2586).
  2-Phospho-D-glycerate <=> Phosphoenolpyruvate. 2-Phospho-D-glycerate <=> Phosphoenolpyruvate + H2O (R00658, EC 4.2.1.11). Catalysed by enolase 1/2/3: eno (Smlt1715).
  2-Phospho-D-glycerate <=> 3-Phospho-D-glycerate (R01518, EC 5.4.2.11). Catalysed by 2,3-bisphosphoglycerate-dependent phosphoglycerate mutase: gpmA (Smlt1430).
  Ammonia <=> L-Glutamine. L-Glutamine + H2O <=> L-Glutamate + Ammonia (R00256, EC 6.3.5.5). Catalysed by carbamoyl-phosphate synthase large subunit: carB; carbamoyl-phosphate synthase small subunit: carA.
  L-Proline <=> (S)-1-Pyrroline-5-carboxylate. L-Proline + NAD+ <=> (S)-1-Pyrroline-5-carboxylate + NADH + H+ (R01248, EC 1.5.1.2). Catalysed by pyrroline-5-carboxylate reductase: Smlt1087.
  L-Proline <=> (S)-1-Pyrroline-5-carboxylate. L-Proline + NADP+ <=> (S)-1-Pyrroline-5-carboxylate + NADPH + H+ (R01251, EC 1.5.1.2). Catalysed by pyrroline-5-carboxylate reductase: Smlt1087.
  L-Proline <=> (S)-1-Pyrroline-5-carboxylate. L-Proline + Quinone <=> (S)-1-Pyrroline-5-carboxylate + Hydroquinone (R01253, EC 1.5.5.2). Catalysed by RHH-type transcriptional regulator, proline utilization regulon repressor / proline dehydrogenase / delta 1-pyrroline-5-carboxylate dehydrogenase: putA (Smlt0426).
  ATP + Glycerol <=> ADP + sn-Glycerol 3-phosphate (R00847, EC 2.7.1.30). Catalysed by glycerol kinase: glpK (Smlt4125).
  Phosphatidate <=> CDP-diacylglycerol. CDP-diacylglycerol + H2O <=> CMP + Phosphatidate (R01797, EC 3.6.1.26). Catalysed by CDP-diacylglycerol pyrophosphatase: Smlt2903.
  CDP-diacylglycerol <=> Phosphatidylserine. CDP-diacylglycerol + L-Serine <=> CMP + Phosphatidylserine (R01800, EC 2.7.8.8). Catalysed by CDP-diacylglycerol---serine O-phosphatidyltransferase: Smlt0669, Smlt2966.
  Phosphatidylserine <=> Phosphatidylethanolamine. Phosphatidylserine <=> Phosphatidylethanolamine + CO2 (R02055, EC 4.1.1.65). Catalysed by phosphatidylserine decarboxylase: psd (Smlt3432).
  Phosphatidate <=> CDP-diacylglycerol. CTP + Phosphatidate <=> Diphosphate + CDP-diacylglycerol (R01799, EC 2.7.7.41). Catalysed by phosphatidate cytidylyltransferase: cdsA (Smlt1501), Smlt4247.
  Phosphatidylcholine <=> 1,2-Diacyl-sn-glycerol. Phosphatidylcholine + H2O <=> 1,2-Diacyl-sn-glycerol + Choline phosphate (R01312, EC 3.1.4.3). Catalysed by phospholipase C: plcN1 (Smlt1755).
  1,2-Diacyl-sn-glycerol <=> Phosphatidate. ATP + 1,2-Diacyl-sn-glycerol <=> ADP + Phosphatidate (R02240, EC 2.7.1.107). Catalysed by diacylglycerol kinase (ATP): dgkA (Smlt0804), dgk (Smlt2803).
  Phosphatidylcholine <=> (9Z,12Z,15Z)-Octadecatrienoic acid. Phosphatidylcholine + H2O <=> 1-Acyl-sn-glycero-3-phosphocholine + (9Z,12Z,15Z)-Octadecatrienoic acid (R07859, EC 3.1.1.4). Catalysed by phospholipase A1/A2: Smlt3218.
  Phosphatidylcholine <=> (9Z,12Z,15Z)-Octadecatrienoic acid. Phosphatidylcholine + H2O <=> 2-Acyl-sn-glycero-3-phosphocholine + (9Z,12Z,15Z)-Octadecatrienoic acid (R07860, EC 3.1.1.32). Catalysed by phospholipase A1/A2: Smlt3218.
  Phosphatidylethanolamine <=> 1,2-Diacyl-sn-glycerol. Phosphatidylethanolamine + H2O <=> 1,2-Diacyl-sn-glycerol + Ethanolamine phosphate (R02052, EC 3.1.4.3). Catalysed by phospholipase C: plcN1.
  ADP <=> ATP. ATP + NDP <=> ADP + Nucleoside triphosphate (R00331, EC 2.7.4.6). Catalysed by nucleoside-diphosphate kinase: ndk (Smlt2054).
  L-Glutamate 5-semialdehyde <=> L-Glutamyl 5-phosphate. L-Glutamate 5-semialdehyde + Orthophosphate + NADP+ <=> L-Glutamyl 5-phosphate + NADPH + H+ (R03313, EC 1.2.1.41). Catalysed by glutamate-5-semialdehyde dehydrogenase: proA (Smlt3293).
  N-Acetyl-L-glutamate 5-semialdehyde <=> N-Acetyl-L-glutamate 5-phosphate. N-Acetyl-L-glutamate 5-semialdehyde + Orthophosphate + NADP+ <=> N-Acetyl-L-glutamate 5-phosphate + NADPH + H+ (R03443, EC 1.2.1.38). Catalysed by N-acetyl-gamma-glutamyl-phosphate reductase: argC (Smlt3297).
  S-Adenosylmethioninamine + Putrescine <=> Spermidine. S-Adenosylmethioninamine + Putrescine <=> 5'-Methylthioadenosine + Spermidine (R01920, EC 2.5.1.16). Catalysed by spermidine synthase: speE (Smlt4365).
  sn-Glycerol 3-phosphate <=> Glycerone phosphate. sn-Glycerol 3-phosphate + NAD+ <=> Glycerone phosphate + NADH + H+ (R00842, EC 1.1.1.94). Catalysed by glycerol-3-phosphate dehydrogenase (NAD(P)+): gpsA (Smlt0172).
  sn-Glycerol 3-phosphate <=> Glycerone phosphate. sn-Glycerol 3-phosphate + NADP+ <=> Glycerone phosphate + NADPH + H+ (R00844, EC 1.1.1.94). Catalysed by glycerol-3-phosphate dehydrogenase (NAD(P)+): gpsA.
